One subsystem of 585528.15 (emmamglass/bacterialvaginosis_interactions), a genome-scale metabolic model of Gardnerella vaginalis ATCC 14018 = JCM 11026: 13 reactions and 12 genes.
The model file names no subsystems; reactions are grouped by the subsystem or pathway that their identifiers have in BiGG, VMH, KEGG or MetaCyc, so a group may be only a fragment of its pathway.
Identifiers like pmai:CF386_10915 are KEGG genes, often of other species, which seem to stand in for this genome's matching genes.

1. Udp-4-Deoxy-4-Formamido-L-Arabinose:Undecaprenyl-Phosphate 4-Deoxy-4-Formamido-L-Arabinosyltransferase, EC 2.4.2.-, 2.7.8.30
   Undecaprenylphosphate + UDP-L-Ara4FN + H+ <-> Undecaprenyl phosphate alpha-L-Ara4FN + UDP  (cytosol)
   Genes: pmai:CF386_10915

2. UDP-N-acetylmuramate:NADP+ oxidoreductase, EC 1.1.1.158, 1.3.1.98
   UDP-MurNAc + NADP <-> NADPH + H+ + UDP-N-acetylglucosamine enolpyruvate  (cytosol)
   Genes: gvg:HMPREF0421_21297

3. UDP-N-acetylmuramate:NADP+ oxidoreductase, EC 1.1.1.158, 1.3.1.98
   UDP-MurNAc + NAD <-> NADH + H+ + UDP-N-acetylglucosamine enolpyruvate  (cytosol)
   Genes: gvg:HMPREF0421_21297

4. chitobiose N-acetylglucosaminohydrolase, EC 3.2.1.52
   Chitobiose + H2O <-> 2 N-Acetyl-beta-D-glucosamine  (cytosol)
   Genes: acel:acsn021_26320 or vig:BKP57_05100 or gdj:Gdia_1396

5. Phosphoenolpyruvate:Udp-N-Acetyl-D-Glucosamine 1-Carboxyvinyl-Transferase, EC 2.5.1.7
   UDP-N-acetylglucosamine + Phosphoenolpyruvate -> UDP-N-acetylglucosamine enolpyruvate + Phosphate  (cytosol)
   Genes: gvh:HMPREF9231_1225

6. N-Acetyl-D-glucosamine-6-phosphate amidohydrolase, EC 3.5.1.25
   N-Acetyl-D-glucosamine 6-phosphate + H2O <-> Acetate + D-Glucosamine phosphate  (cytosol)
   Genes: gvg:HMPREF0421_20182

7. D-Glucosamine-6-Phosphate Aminohydrolase (Ketol Isomerizing), EC 3.5.99.6
   H2O + D-Glucosamine phosphate <-> NH3 + 6-O-phosphonato-beta-D-fructofuranose  (cytosol)
   Genes: gvh:HMPREF9231_0060

8. Phosphoglucosamine Mutase, EC 5.4.2.10
   D-Glucosamine phosphate <-> D-Glucosamine1-phosphate  (cytosol)
   Genes: gvg:HMPREF0421_20430

9. Glucosamine-1-Phosphate N-Acetyltransferase, EC 2.3.1.157
   D-Glucosamine1-phosphate + Acetyl-CoA -> CoA + H+ + N-Acetyl-D-glucosamine1-phosphate  (cytosol)
   Genes: gvg:HMPREF0421_20975

10. Udp-N-Acetylglucosamine Diphosphorylase, EC 2.7.7.23
   N-Acetyl-D-glucosamine1-phosphate + UTP <-> PPi + UDP-N-acetylglucosamine  (cytosol)
   Genes: gvg:HMPREF0421_20975

11. UDP-N-acetyl-D-glucosamine 2-epimerase, EC 5.1.3.14
   UDP-N-acetylglucosamine <-> UDP-N-acetyl-D-mannosamine  (cytosol)

12. Glucosamine-Phosphate N-Acetyltransferase, EC 2.3.1.4
   Acetyl-CoA + D-Glucosamine phosphate -> CoA + H+ + N-Acetyl-D-glucosamine 6-phosphate  (cytosol)
   Genes: taa:NMY3_00921

13. N-Acetyl-D-glucosamine 6-phosphate 2-epimerase, EC 5.1.3.9
   N-Acetyl-D-glucosamine 6-phosphate <-> N-Acetylmannosamine 6-phosphate  (cytosol)
   Genes: gvg:HMPREF0421_20175

Subsystem: Amino sugar and nucleotide sugar metabolism